Primary amine metabolism in Escherichia coli KTE129
Subsystem of AGORA2 Escherichia coli KTE129, a genome-scale metabolic model of Escherichia coli KTE129, version 2.01. It holds 4 reactions and 5 genes.

1. N-Methyl-2-oxoglutaramate methylamidohydrolase (MOGMAH)
   Water + N-Methyl-2-oxoglutaramate <=> 2-Oxoglutarate + methylammonium  (cytosol)
   Genes: WP_001297937.1 or WIS_RS04635

2. Octopamine hydro-lyase (deaminating) (OPMNHL)
   p-Hydroxyphenylethanolamine <=> (4-hydroxyphenyl)acetaldehyde + Ammonium  (cytosol)
   Genes: WIS_RS12850 or WP_001297916.1

3. NADH:trimethylamine-N-oxide oxidoreductase, irreversible (FTMAORi)
   Flavin adenine dinucleotide oxidized + Water + trimethylamine => Flavin adenine dinucleotide reduced + proton + Trimethylamine N-oxide  (cytosol)
   Genes: WIS_RS19505

4. NADH:trimethylamine-N-oxide oxidorductase, irreversible (NTMAORi)
   2 proton + Nicotinamide adenine dinucleotide - reduced + Trimethylamine N-oxide => Water + Nicotinamide adenine dinucleotide + trimethylamine  (cytosol)
   Genes: WIS_RS19505